AGORA2 Lactococcus garvieae DCC43: Purine synthesis
Organism: Lactococcus garvieae DCC43
11 reactions and 14 genes.
Reactions are grouped by the subsystem they have in other AGORA2 strains.

reaction | equation | compartment | EC | gene rule | PMID
adenylsuccinate lyase | N6-(1,2-Dicarboxyethyl)-AMP <=> AMP + Fumarate | cytoplasm | 4.3.2.2 | C426_RS04850 or WP_003135417.1 or WP_003135417.1 or C426_RS04850 | -
adenylosuccinate lyase | (S)-2-[5-Amino-1-(5-phospho-D-ribosyl)imidazole-4-carboxamido]succinate <=> 5-Amino-1-(5-Phospho-D-ribosyl)imidazole-4-carboxamide + Fumarate | cytoplasm | 4.3.2.2 | C426_RS04850 or WP_003135417.1 or WP_003135417.1 or C426_RS04850 | -
Phosphoribosylaminoimidazolecarboxamide Formyltransferase | 10-Formyltetrahydrofolate + 5-Amino-1-(5-Phospho-D-ribosyl)imidazole-4-carboxamide <=> 5-Formamido-1-(5-phospho-D-ribosyl)imidazole-4-carboxamide + 5,6,7,8-Tetrahydrofolate | cytoplasm | 2.1.2.3 | 1231377.3.1533_12.peg | -
IMP Cyclohydrolase | H2O + IMP <=> 5-Formamido-1-(5-phospho-D-ribosyl)imidazole-4-carboxamide | cytoplasm | 2.1.2.3, 3.5.4.10 | 1231377.3.1533_12.peg | -
Glutamine Phosphoribosyldiphosphate Amidotransferase | L-glutamine + H2O + 5-Phospho-alpha-D-ribose 1-diphosphate => L-glutamate + Diphosphate + 5-Phospho-beta-D-ribosylamine | cytoplasm | 2.4.2.14 | 1231377.3.1536.peg | -
phosphoribosylglycinamide synthetase | ATP + Glycine + 5-Phospho-beta-D-ribosylamine => ADP + N1-(5-Phospho-D-ribosyl)glycinamide + H+ + phosphate | cytoplasm | 6.3.4.13 | 1231377.3.1527.peg | -
phosphoribosylglycinamide formyltransferase, irreversible | 10-Formyltetrahydrofolate + N1-(5-Phospho-D-ribosyl)glycinamide => N2-Formyl-N1-(5-phospho-D-ribosyl)glycinamide + H+ + 5,6,7,8-Tetrahydrofolate | cytoplasm | 2.1.2.2 | 1231377.3.1534_3.peg | -
Phosphoribosylformylglycinamidine Synthase | ATP + N2-Formyl-N1-(5-phospho-D-ribosyl)glycinamide + L-glutamine + H2O => ADP + 2-(Formamido)-N1-(5-phospho-D-ribosyl)acetamidine + L-glutamate + H+ + phosphate | cytoplasm | 6.3.5.3 | 1231377.3.1537_5.peg or 1231377.3.1538_6.peg or 1231377.3.1539_6.peg or 1231377.3.1540_7.peg | -
phosphoribosylaminoimidazole synthase | ATP + 2-(Formamido)-N1-(5-phospho-D-ribosyl)acetamidine => ADP + 5-amino-1-(5-phospho-D-ribosyl)imidazole + 2 H+ + phosphate | cytoplasm | 6.3.3.1 | 1231377.3.1535_8.peg | -
Phosphoribosylaminoimidazole carboxylase | 5-amino-1-(5-phospho-D-ribosyl)imidazole + ATP + Bicarbonate => 5-amino-1-(5-phospho-D-ribosyl)imidazole-4-carboxylate + ADP + H+ + phosphate | cytoplasm | 4.1.1.21 | 1231377.3.1525_9.peg or 1231377.3.1526_22.peg | -
phosphoribosylaminoimidazolesuccinocarboxamide synthase | 5-amino-1-(5-phospho-D-ribosyl)imidazole-4-carboxylate + L-aspartate + ATP => (S)-2-[5-Amino-1-(5-phospho-D-ribosyl)imidazole-4-carboxamido]succinate + ADP + H+ + phosphate | cytoplasm | 6.3.2.6 | 1231377.3.1541_10.peg | -

Genes: C426_RS04850, WP_003135417.1, 1231377.3.1533_12.peg, 1231377.3.1525_9.peg, 1231377.3.1526_22.peg, 1231377.3.1534_3.peg, 1231377.3.1536.peg, 1231377.3.1527.peg, 1231377.3.1535_8.peg, 1231377.3.1541_10.peg, 1231377.3.1537_5.peg, 1231377.3.1538_6.peg, 1231377.3.1539_6.peg, 1231377.3.1540_7.peg